A KEGG organism pathway
Organism: Pelodiscus sinensis (Chinese soft-shelled turtle) (Eukaryotes > Animals > Reptiles > Testudines)
Projected from a reference pathway through KEGG orthologs, so not all of it need apply to this organism.

[Reaction sequence 1]
(1) beta-D-Glucose 6-phosphate => D-Glucono-1,5-lactone 6-phosphate. beta-D-Glucose 6-phosphate + NADP+ <=> D-Glucono-1,5-lactone 6-phosphate + NADPH + H+ (R02736, EC 1.1.1.363, 1.1.1.49). Catalysed by glucose-6-phosphate 1-dehydrogenase: G6PD (102445590); hexose-6-phosphate dehydrogenase: H6PD (102461733). Alternatively: beta-D-Glucose 6-phosphate + NAD+ <=> D-Glucono-1,5-lactone 6-phosphate + NADH + H+ (R10907, EC 1.1.1.363). Catalysed by glucose-6-phosphate 1-dehydrogenase: G6PD.
(2) D-Glucono-1,5-lactone 6-phosphate => 6-Phospho-D-gluconate. D-Glucono-1,5-lactone 6-phosphate + H2O <=> 6-Phospho-D-gluconate (R02035, EC 3.1.1.31). Catalysed by 6-phosphogluconolactonase: PGLS (102453768); hexose-6-phosphate dehydrogenase: H6PD.
(3) 6-Phospho-D-gluconate => D-Ribulose 5-phosphate. 6-Phospho-D-gluconate + NADP+ <=> D-Ribulose 5-phosphate + CO2 + NADPH + H+ (R01528, EC 1.1.1.44). Catalysed by 6-phosphogluconate dehydrogenase: PGD (102449943). Alternatively: 6-Phospho-D-gluconate + NAD+ <=> D-Ribulose 5-phosphate + CO2 + NADH + H+ (R10221, EC 1.1.1.343). Catalysed by 6-phosphogluconate dehydrogenase: PGD.
(4) D-Ribulose 5-phosphate <=> D-Xylulose 5-phosphate (R01529, EC 5.1.3.1). Catalysed by ribulose-phosphate 3-epimerase: RPE (102446528).
(5) From the product of step 3: D-Ribulose 5-phosphate <=> D-Ribose 5-phosphate. D-Ribose 5-phosphate <=> D-Ribulose 5-phosphate (R01056, EC 5.3.1.6). Catalysed by ribose 5-phosphate isomerase A: RPIA (102447124).
(6) D-Ribose 5-phosphate + D-Xylulose 5-phosphate <=> Sedoheptulose 7-phosphate + D-Glyceraldehyde 3-phosphate. Sedoheptulose 7-phosphate + D-Glyceraldehyde 3-phosphate <=> D-Ribose 5-phosphate + D-Xylulose 5-phosphate (R01641, EC 2.2.1.1). Catalysed by transketolase: TKT (102446618).
(7) Sedoheptulose 7-phosphate + D-Glyceraldehyde 3-phosphate <=> D-Erythrose 4-phosphate + D-Fructose 6-phosphate (R08575, EC 2.2.1.2). Catalysed by transaldolase: TALDO1 (102461319).
(8) D-Erythrose 4-phosphate + D-Xylulose 5-phosphate <=> D-Fructose 6-phosphate + D-Glyceraldehyde 3-phosphate. D-Fructose 6-phosphate + D-Glyceraldehyde 3-phosphate <=> D-Erythrose 4-phosphate + D-Xylulose 5-phosphate (R01067, EC 2.2.1.1). Catalysed by transketolase: TKT.
(9) D-Fructose 6-phosphate <=> alpha-D-Glucose 6-phosphate. alpha-D-Glucose 6-phosphate <=> D-Fructose 6-phosphate (R13199, EC 5.3.1.9). Catalysed by glucose-6-phosphate isomerase: GPI (102457553).
(10) alpha-D-Glucose 6-phosphate <=> beta-D-Glucose 6-phosphate (R02739, EC 5.3.1.9). Catalysed by glucose-6-phosphate isomerase: GPI.

[Reaction sequence 2]
(1) alpha-D-Glucose => alpha-D-Glucose 6-phosphate. ATP + alpha-D-Glucose <=> ADP + alpha-D-Glucose 6-phosphate (R01786, EC 2.7.1.1, 2.7.1.2). Catalysed by hexokinase: 102447192, HK1 (102451343), 102451581; glucokinase: GCK (102457711). Alternatively: alpha-D-Glucose + ADP <=> alpha-D-Glucose 6-phosphate + AMP (R09085, EC 2.7.1.147). Catalysed by ADP-dependent glucokinase: ADPGK (102444452).
(2) alpha-D-Glucose 6-phosphate <=> D-Fructose 6-phosphate. Reaction R13199 (GPI), as in step 9 of reaction sequence 1.
(3) D-Fructose 6-phosphate => D-Fructose 1,6-bisphosphate. ATP + D-Fructose 6-phosphate <=> ADP + D-Fructose 1,6-bisphosphate (R00756, EC 2.7.1.11). Catalysed by 6-phosphofructokinase 1: PFKM (102448872), PFKL (102450200), PFKP (102461918).
(4) D-Fructose 1,6-bisphosphate <=> Glycerone phosphate + D-Glyceraldehyde 3-phosphate (R01068, EC 4.1.2.13). Catalysed by fructose-bisphosphate aldolase, class I: ALDOB (102447955), ALDOA (102449400), ALDOC (102452253).
(5) Glycerone phosphate <=> D-Glyceraldehyde 3-phosphate. D-Glyceraldehyde 3-phosphate <=> Glycerone phosphate (R01015, EC 5.3.1.1). Catalysed by triosephosphate isomerase (TIM): TPI1 (102452390).
(6) D-Glyceraldehyde 3-phosphate <=> 3-Phospho-D-glyceroyl phosphate. D-Glyceraldehyde 3-phosphate + Orthophosphate + NAD+ <=> 3-Phospho-D-glyceroyl phosphate + NADH + H+ (R01061, EC 1.2.1.12). Catalysed by glyceraldehyde 3-phosphate dehydrogenase (phosphorylating): GAPDH (102462433).
(7) 3-Phospho-D-glyceroyl phosphate <=> 3-Phospho-D-glycerate. ATP + 3-Phospho-D-glycerate <=> ADP + 3-Phospho-D-glyceroyl phosphate (R01512, EC 2.7.2.3). Catalysed by phosphoglycerate kinase: PGK1 (102452961).
(8) 3-Phospho-D-glycerate <=> 2-Phospho-D-glycerate. 2-Phospho-D-glycerate <=> 3-Phospho-D-glycerate (R01518, EC 5.4.2.11). Catalysed by 2,3-bisphosphoglycerate-dependent phosphoglycerate mutase: PGAM1 (102453933), PGAM2 (142820944).
(9) 2-Phospho-D-glycerate <=> Phosphoenolpyruvate. 2-Phospho-D-glycerate <=> Phosphoenolpyruvate + H2O (R00658, EC 4.2.1.11). Catalysed by enolase 1/2/3: ENO2 (102451741), ENO3 (102454770), ENO1 (102463011); enolase 4: ENO4 (102449154).
(10) Phosphoenolpyruvate => Pyruvate. ATP + Pyruvate <=> ADP + Phosphoenolpyruvate (R00200, EC 2.7.1.40). Catalysed by pyruvate kinase: PKM (102456798); pyruvate kinase isozymes R/L: PKLR (142819737).

[Reaction sequence 3]
(1) Oxaloacetate + Acetyl-CoA <=> Citrate. Citrate + CoA <=> Acetyl-CoA + H2O + Oxaloacetate (R00351, EC 2.3.3.1). Catalysed by citrate synthase: CS (102456897).
(2) Citrate => Isocitrate. Citrate <=> cis-Aconitate + H2O (R01325, EC 4.2.1.3). Catalysed by aconitate hydratase: ACO1 (102452314), ACO2 (102454888). Then: Isocitrate <=> cis-Aconitate + H2O (R01900, EC 4.2.1.3). Catalysed by aconitate hydratase: ACO1, ACO2. Alternatively: Citrate <=> Isocitrate (R01324, EC 4.2.1.3). Catalysed by aconitate hydratase: ACO1, ACO2.
(3) Isocitrate => 2-Oxoglutarate. Isocitrate + NADP+ <=> Oxalosuccinate + NADPH + H+ (R01899, EC 1.1.1.42). Catalysed by isocitrate dehydrogenase: IDH1 (102459530), IDH2 (142825880). Then: Oxalosuccinate <=> 2-Oxoglutarate + CO2 (R00268, EC 1.1.1.42). Catalysed by isocitrate dehydrogenase: IDH1, IDH2. Alternatively: Isocitrate + NADP+ <=> 2-Oxoglutarate + CO2 + NADPH + H+ (R00267, EC 1.1.1.42). Catalysed by isocitrate dehydrogenase: IDH1, IDH2. Alternatively: Isocitrate + NAD+ <=> 2-Oxoglutarate + CO2 + NADH + H+ (R00709, EC 1.1.1.41). Catalysed by isocitrate dehydrogenase (NAD+): IDH3B (102447300), IDH3A (102452545).

[Reaction sequence 4]
(1) Glycine + Lipoylprotein <=> [Protein]-S8-aminomethyldihydrolipoyllysine + CO2 (R03425, EC 1.4.4.2). Catalysed by glycine cleavage system P protein (glycine dehydrogenase): GLDC (102451010).
(2) [Protein]-S8-aminomethyldihydrolipoyllysine + Tetrahydrofolate <=> Dihydrolipoylprotein + 5,10-Methylenetetrahydrofolate + Ammonia (R04125, EC 2.1.2.10). Catalysed by glycine cleavage system T protein (aminomethyltransferase): AMT (102451894).
(3) Dihydrolipoylprotein => Lipoylprotein. Dihydrolipoylprotein + NAD+ <=> Lipoylprotein + NADH + H+ (R03815, EC 1.8.1.4). Catalysed by dihydrolipoyl dehydrogenase: DLD (102462504).
(4) From the substrate of step 2: Glycine + Tetrahydrofolate => Ammonia + 5,10-Methylenetetrahydrofolate. Glycine + Tetrahydrofolate + NAD+ <=> 5,10-Methylenetetrahydrofolate + Ammonia + CO2 + NADH + H+ (R01221, EC 1.4.1.27). Catalysed by glycine cleavage system P protein (glycine dehydrogenase): GLDC; dihydrolipoyl dehydrogenase: DLD; glycine cleavage system T protein (aminomethyltransferase): AMT; glycine cleavage system H protein: GCSH (102458200).

[Reaction sequence 5]
(1) Propanoyl-CoA => (S)-Methylmalonyl-CoA. ATP + Propanoyl-CoA + HCO3- <=> ADP + Orthophosphate + (S)-Methylmalonyl-CoA (R01859, EC 6.4.1.3). Catalysed by propionyl-CoA carboxylase alpha subunit: PCCA (102453505); propionyl-CoA carboxylase beta subunit: PCCB (102450414).
(2) (S)-Methylmalonyl-CoA => (R)-Methylmalonyl-CoA. (R)-Methylmalonyl-CoA <=> (S)-Methylmalonyl-CoA (R02765, EC 5.1.99.1). Catalysed by methylmalonyl-CoA/ethylmalonyl-CoA epimerase: MCEE (102446656).
(3) (R)-Methylmalonyl-CoA <=> Succinyl-CoA (R00833, EC 5.4.99.2). Catalysed by methylmalonyl-CoA mutase: MMUT (102455226).

[Reaction sequence 6 (genes listed for only part of it)]
(1) CO2 + D-Ribulose 1,5-bisphosphate => 3-Phospho-D-glycerate. Reaction R00024. No gene is listed for this step.
(2) 3-Phospho-D-glycerate <=> 3-Phospho-D-glyceroyl phosphate. Reaction R01512 (PGK1), as in step 7 of reaction sequence 2.
(3) 3-Phospho-D-glyceroyl phosphate <=> D-Glyceraldehyde 3-phosphate. Reaction R01061 (GAPDH), as in step 6 of reaction sequence 2.
(4) D-Glyceraldehyde 3-phosphate <=> Glycerone phosphate. Reaction R01015 (TPI1), as in step 5 of reaction sequence 2.
(5) D-Glyceraldehyde 3-phosphate + Glycerone phosphate <=> D-Fructose 1,6-bisphosphate. Reaction R01068 (ALDOB, ALDOA, ALDOC), as in step 4 of reaction sequence 2.
(6) D-Fructose 1,6-bisphosphate => D-Fructose 6-phosphate. D-Fructose 1,6-bisphosphate + H2O <=> D-Fructose 6-phosphate + Orthophosphate (R00762, EC 3.1.3.11). Catalysed by fructose-1,6-bisphosphatase I: 102445123, FBP1 (102447388).
(7) D-Fructose 6-phosphate + D-Glyceraldehyde 3-phosphate <=> D-Erythrose 4-phosphate + D-Xylulose 5-phosphate. Reaction R01067 (TKT), as in step 8 of reaction sequence 1.
(8) D-Erythrose 4-phosphate + Glycerone phosphate => Sedoheptulose 1,7-bisphosphate. Sedoheptulose 1,7-bisphosphate <=> Glycerone phosphate + D-Erythrose 4-phosphate (R01829, EC 4.1.2.13). Catalysed by fructose-bisphosphate aldolase, class I: ALDOB, ALDOA, ALDOC.
(9) From the product of step 7: D-Erythrose 4-phosphate + D-Fructose 6-phosphate <=> Sedoheptulose 7-phosphate + D-Glyceraldehyde 3-phosphate. Reaction R08575 (TALDO1), as in step 7 of reaction sequence 1.
(10) From the product of step 8: Sedoheptulose 1,7-bisphosphate => Sedoheptulose 7-phosphate. Reaction R01845. No gene is listed for this step.
(11) Sedoheptulose 7-phosphate + D-Glyceraldehyde 3-phosphate <=> D-Ribose 5-phosphate + D-Xylulose 5-phosphate. Reaction R01641 (TKT), as in step 6 of reaction sequence 1.
(12) D-Ribose 5-phosphate <=> D-Ribulose 5-phosphate. Reaction R01056 (RPIA), as in step 5 of reaction sequence 1.
(13) From the product of step 11: D-Xylulose 5-phosphate <=> D-Ribulose 5-phosphate. Reaction R01529 (RPE), as in step 4 of reaction sequence 1.
(14) D-Ribulose 5-phosphate => D-Ribulose 1,5-bisphosphate. Reaction R01523. No gene is listed for this step.

[Reaction sequence 7]
(1) Acetyl-CoA + Oxaloacetate <=> Citrate. Reaction R00351 (CS), as in step 1 of reaction sequence 3.
(2) Citrate => Isocitrate. Reaction R01325 (ACO1, ACO2), as in step 2 of reaction sequence 3. Then: Reaction R01900 (ACO1, ACO2), as in step 2 of reaction sequence 3. Alternatively: Reaction R01324 (ACO1, ACO2), as in step 2 of reaction sequence 3.
(3) Isocitrate => 2-Oxoglutarate. Reaction R01899 (IDH1, IDH2), as in step 3 of reaction sequence 3. Then: Reaction R00268 (IDH1, IDH2), as in step 3 of reaction sequence 3. Alternatively: Reaction R00267 (IDH1, IDH2), as in step 3 of reaction sequence 3. Alternatively: Reaction R00709 (IDH3B, IDH3A), as in step 3 of reaction sequence 3.
(4) 2-Oxoglutarate + Enzyme N6-(lipoyl)lysine => [Dihydrolipoyllysine-residue succinyltransferase] S-succinyldihydrolipoyllysine. 2-Oxoglutarate + Thiamin diphosphate <=> 3-Carboxy-1-hydroxypropyl-ThPP + CO2 (R00621, EC 1.2.4.2). Catalysed by 2-oxoglutarate dehydrogenase E1 component: OGDH (102446347), OGDHL (102450047). Then: 3-Carboxy-1-hydroxypropyl-ThPP + Enzyme N6-(lipoyl)lysine <=> [Dihydrolipoyllysine-residue succinyltransferase] S-succinyldihydrolipoyllysine + Thiamin diphosphate (R03316, EC 1.2.4.2). Catalysed by 2-oxoglutarate dehydrogenase E1 component: OGDH, OGDHL. Alternatively: 2-Oxoglutarate + Enzyme N6-(lipoyl)lysine <=> [Dihydrolipoyllysine-residue succinyltransferase] S-succinyldihydrolipoyllysine + CO2 (R01700, EC 1.2.4.2). Catalysed by 2-oxoglutarate dehydrogenase E1 component: OGDH, OGDHL.
(5) [Dihydrolipoyllysine-residue succinyltransferase] S-succinyldihydrolipoyllysine => Succinyl-CoA + Enzyme N6-(dihydrolipoyl)lysine. Succinyl-CoA + Enzyme N6-(dihydrolipoyl)lysine <=> CoA + [Dihydrolipoyllysine-residue succinyltransferase] S-succinyldihydrolipoyllysine (R02570, EC 2.3.1.61). Catalysed by 2-oxoglutarate dehydrogenase E2 component (dihydrolipoamide succinyltransferase): DLST (102462582).
(6) Enzyme N6-(dihydrolipoyl)lysine => Enzyme N6-(lipoyl)lysine. Enzyme N6-(dihydrolipoyl)lysine + NAD+ <=> Enzyme N6-(lipoyl)lysine + NADH + H+ (R07618, EC 1.8.1.4). Catalysed by dihydrolipoyl dehydrogenase: DLD.
(7) Succinyl-CoA <=> Succinate. GTP + Succinate + CoA <=> GDP + Orthophosphate + Succinyl-CoA (R00432, EC 6.2.1.4). Catalysed by succinyl-CoA synthetase alpha subunit: SUCLG1 (102463170); succinyl-CoA synthetase beta subunit: SUCLA2 (102444676), SUCLG2 (102446989). Alternatively: ITP + Succinate + CoA <=> IDP + Orthophosphate + Succinyl-CoA (R00727, EC 6.2.1.4). Catalysed by succinyl-CoA synthetase alpha subunit: SUCLG1; succinyl-CoA synthetase beta subunit: SUCLA2, SUCLG2.
(8) Succinate <=> Fumarate. Quinone + Succinate <=> Hydroquinone + Fumarate (R02164, EC 1.3.5.1). Catalysed by succinate dehydrogenase (ubiquinone) iron-sulfur subunit: SDHB (102445790); succinate dehydrogenase (ubiquinone) cytochrome b560 subunit: SDHC (102446091); succinate dehydrogenase (ubiquinone) membrane anchor subunit: 102453028.
(9) Fumarate <=> (S)-Malate. (S)-Malate <=> Fumarate + H2O (R01082, EC 4.2.1.2). Catalysed by fumarate hydratase, class II: FH (102455429).
(10) (S)-Malate <=> Oxaloacetate. (S)-Malate + NAD+ <=> Oxaloacetate + NADH + H+ (R00342, EC 1.1.1.37). Catalysed by malate dehydrogenase: MDH1 (102463290); malate dehydrogenase: MDH2 (102446255).

[Reaction sequence 8 (genes listed for only part of it)]
(1) D-Ribulose 1,5-bisphosphate => 2-Phosphoglycolate + 3-Phospho-D-glycerate. Reaction R03140. No gene is listed for this step.
(2) 2-Phosphoglycolate => Glycolate. 2-Phosphoglycolate + H2O <=> Glycolate + Orthophosphate (R01334, EC 3.1.3.18). Catalysed by phosphoglycolate phosphatase: PGP (142818645).
(3) Glycolate + Oxygen <=> Glyoxylate + Hydrogen peroxide (R00475, EC 1.1.3.15). Catalysed by (S)-2-hydroxy-acid oxidase: HAO2 (102454661), HAO1 (102460650).
(4) Hydrogen peroxide => Oxygen. 2 Hydrogen peroxide <=> Oxygen + 2 H2O (R00009, EC 1.11.1.6). Catalysed by catalase: CAT (102459642).
(5) From the product of step 3: Glyoxylate + L-Glutamate => 2-Oxoglutarate + Glycine. Glycine + 2-Oxoglutarate <=> Glyoxylate + L-Glutamate (R00372, EC 2.6.1.44). Catalysed by alanine-glyoxylate transaminase / (R)-3-amino-2-methylpropionate-pyruvate transaminase: AGXT2 (102449032); alanine-glyoxylate transaminase / serine-glyoxylate transaminase / serine-pyruvate transaminase: AGXT (106731855).
- Alternative to step 5: Glyoxylate => Glycine. L-Alanine + Glyoxylate <=> Pyruvate + Glycine (R00369, EC 2.6.1.44). Catalysed by alanine-glyoxylate transaminase / (R)-3-amino-2-methylpropionate-pyruvate transaminase: AGXT2; alanine-glyoxylate transaminase / serine-glyoxylate transaminase / serine-pyruvate transaminase: AGXT.
(6) Glycine => L-Serine. 5,10-Methylenetetrahydrofolate + Glycine + H2O <=> Tetrahydrofolate + L-Serine (R00945, EC 2.1.2.1). Catalysed by glycine hydroxymethyltransferase: SHMT1 (102445079).
(7) L-Serine + Glyoxylate <=> Hydroxypyruvate + Glycine (R00588, EC 2.6.1.45). Catalysed by alanine-glyoxylate transaminase / serine-glyoxylate transaminase / serine-pyruvate transaminase: AGXT.
(8) Hydroxypyruvate => D-Glycerate. Reaction R01388 or R01392. No gene is listed for this step.
(9) D-Glycerate => 3-Phospho-D-glycerate. Reaction R01514. No gene is listed for this step.
(10) From the product of step 7: Glycine => Ammonia. Reaction R01221 (GLDC, DLD, AMT, GCSH), as in step 4 of reaction sequence 4.

[Reaction sequence 9 (genes listed for only part of it)]
(1) Propanoyl-CoA => Propenoyl-CoA. Electron-transferring flavoprotein + Propanoyl-CoA <=> Reduced electron-transferring flavoprotein + Propenoyl-CoA (R04432, EC 1.3.8.1). Catalysed by butyryl-CoA dehydrogenase: ACADS (102460079). Alternatively: Propanoyl-CoA + Oxygen <=> Propenoyl-CoA + Hydrogen peroxide (R12356, EC 1.3.3.6). Catalysed by acyl-CoA oxidase: ACOX3 (102446224), ACOX1 (102463291).
(2) Propenoyl-CoA => 3-Hydroxypropionyl-CoA. 3-Hydroxypropionyl-CoA <=> Propenoyl-CoA + H2O (R03045, EC 4.2.1.17). Catalysed by enoyl-CoA hydratase: ECHS1 (102444046).
(3) 3-Hydroxypropionyl-CoA => 3-Hydroxypropanoate. 3-Hydroxypropanoate + CoA <=> 3-Hydroxypropionyl-CoA + H2O (R03158, EC 3.1.2.4). Catalysed by 3-hydroxyisobutyryl-CoA hydrolase: HIBCH (102448296).
(4) 3-Hydroxypropanoate => 3-Oxopropanoate. Reaction R01608. No gene is listed for this step.
(5) 3-Oxopropanoate => Acetyl-CoA. 3-Oxopropanoate + CoA + NAD+ <=> Acetyl-CoA + CO2 + NADH + H+ (R00705, EC 1.2.1.18, 1.2.1.27). Catalysed by malonate-semialdehyde dehydrogenase (acetylating) / methylmalonate-semialdehyde dehydrogenase: ALDH6A1 (102461876). Alternatively: 3-Oxopropanoate + CoA + NADP+ <=> Acetyl-CoA + CO2 + NADPH + H+ (R00706, EC 1.2.1.18). Catalysed by malonate-semialdehyde dehydrogenase (acetylating) / methylmalonate-semialdehyde dehydrogenase: ALDH6A1.

[Reaction sequence 10 (genes listed for only part of it)]
(1) Phosphoenolpyruvate => Oxaloacetate. Reaction R00345. No gene is listed for this step.
(2) Oxaloacetate <=> L-Aspartate. L-Aspartate + 2-Oxoglutarate <=> Oxaloacetate + L-Glutamate (R00355, EC 2.6.1.1). Catalysed by aspartate aminotransferase, cytoplasmic: GOT1 (102459319), GOT1L1 (102462952); aspartate aminotransferase, mitochondrial: GOT2 (102447367).
(3) L-Aspartate <=> Oxaloacetate. Reaction R00355 (GOT1, GOT1L1, GOT2), as in step 2 of reaction sequence 10.
(4) Oxaloacetate <=> (S)-Malate. Reaction R00342 (MDH1, MDH2), as in step 10 of reaction sequence 7.
(5) (S)-Malate <=> Pyruvate. (S)-Malate + NAD+ <=> Pyruvate + CO2 + NADH + H+ (R00214, EC 1.1.1.38). Catalysed by malate dehydrogenase (oxaloacetate-decarboxylating): ME2 (102446178).
(6) Pyruvate <=> L-Alanine. L-Alanine + 2-Oxoglutarate <=> Pyruvate + L-Glutamate (R00258, EC 2.6.1.2). Catalysed by alanine transaminase: GPT2 (102458275).
(7) L-Alanine <=> Pyruvate. Reaction R00258 (GPT2), as in step 6 of reaction sequence 10.
(8) Pyruvate => Phosphoenolpyruvate. Reaction R00206. No gene is listed for this step.

[Reaction sequence 11 (genes listed for only part of it)]
(1) 3-Phospho-D-glycerate => 3-Phosphonooxypyruvate. Reaction R01513. No gene is listed for this step.
(2) 3-Phosphonooxypyruvate => O-Phospho-L-serine. O-Phospho-L-serine + 2-Oxoglutarate <=> 3-Phosphonooxypyruvate + L-Glutamate (R04173, EC 2.6.1.52). Catalysed by phosphoserine aminotransferase: PSAT1 (102454056).
(3) O-Phospho-L-serine => L-Serine. O-Phospho-L-serine + H2O <=> L-Serine + Orthophosphate (R00582, EC 3.1.3.3). Catalysed by phosphoserine phosphatase: PSPH (102456091).

[Further reactions]
- Crotonoyl-CoA <=> (S)-3-Hydroxybutanoyl-CoA. (S)-3-Hydroxybutanoyl-CoA <=> Crotonoyl-CoA + H2O (R03026, EC 4.2.1.17). Catalysed by enoyl-CoA hydratase: ECHS1.
- Acetoacetyl-CoA <=> Acetyl-CoA. 2 Acetyl-CoA <=> CoA + Acetoacetyl-CoA (R00238, EC 2.3.1.9). Catalysed by acetyl-CoA C-acetyltransferase: ACAT2 (102444587), ACAT1 (102462999).
- (2S)-Ethylmalonyl-CoA <=> (2R)-Ethylmalonyl-CoA (R09979, EC 5.1.99.1). Catalysed by methylmalonyl-CoA/ethylmalonyl-CoA epimerase: MCEE.
- Pyruvate => Oxaloacetate. ATP + Pyruvate + HCO3- <=> ADP + Orthophosphate + Oxaloacetate (R00344, EC 6.4.1.1). Catalysed by pyruvate carboxylase: PC (102455492).
- D-Glycerate => 2-Phospho-D-glycerate. D-Glycerate + ATP <=> 2-Phospho-D-glycerate + ADP (R08572, EC 2.7.1.165). Catalysed by glycerate 2-kinase: GLYCTK (102454533).
- Acetate => Acetyl-CoA. ATP + Acetate + CoA <=> AMP + Diphosphate + Acetyl-CoA (R00235, EC 6.2.1.1). Catalysed by acetyl-CoA synthetase: 102447912, ACSS1 (102449575), ACSS2 (102460410).
- Glycerone => Glycerone phosphate. ATP + Glycerone <=> ADP + Glycerone phosphate (R01011, EC 2.7.1.29). Catalysed by triose/dihydroxyacetone kinase / FAD-AMP lyase (cyclizing): TKFC (102458392).
- (S)-Malate <=> Pyruvate + CO2. (S)-Malate + NADP+ <=> Pyruvate + CO2 + NADPH + H+ (R00216, EC 1.1.1.40). Catalysed by malate dehydrogenase (oxaloacetate-decarboxylating)(NADP+): ME1 (102453881), ME3 (102457615).
- D-Ribose 5-phosphate <=> 5-Phospho-alpha-D-ribose 1-diphosphate. ATP + D-Ribose 5-phosphate <=> AMP + 5-Phospho-alpha-D-ribose 1-diphosphate (R01049, EC 2.7.6.1). Catalysed by ribose-phosphate pyrophosphokinase: PRPS2 (102444992), PRPS1 (102454686).
- 2-Oxoglutarate <=> L-Glutamate. L-Glutamate + NADP+ + H2O <=> 2-Oxoglutarate + Ammonia + NADPH + H+ (R00248, EC 1.4.1.3). Catalysed by glutamate dehydrogenase (NAD(P)+): 102449651, GLUD1 (102452440).
- Pyruvate => Acetyl-CoA. Pyruvate + CoA + NAD+ <=> Acetyl-CoA + CO2 + NADH + H+ (R00209, EC 1.2.1.104). Catalysed by pyruvate dehydrogenase E1 component subunit alpha: PDHA1 (102462717); pyruvate dehydrogenase E1 component subunit beta: PDHB (102448901); dihydrolipoyl dehydrogenase: DLD; pyruvate dehydrogenase E2 component (dihydrolipoyllysine-residue acetyltransferase): DLAT (102461754).
- Butanoyl-CoA => Crotonoyl-CoA. Butanoyl-CoA + FAD <=> FADH2 + Crotonoyl-CoA (R01175, EC 1.3.3.6, 1.3.8.1). Catalysed by acyl-CoA oxidase: ACOX3, ACOX1; butyryl-CoA dehydrogenase: ACADS.
- 2-Oxoglutarate => Succinyl-CoA. 2-Oxoglutarate + CoA + NAD+ <=> Succinyl-CoA + CO2 + NADH + H+ (R08549, EC 1.2.1.105). Catalysed by 2-oxoglutarate dehydrogenase E1 component: OGDH, OGDHL; dihydrolipoyl dehydrogenase: DLD; 2-oxoglutarate dehydrogenase E2 component (dihydrolipoamide succinyltransferase): DLST.
- alpha-D-Glucose 6-phosphate <=> beta-D-Fructose 6-phosphate (R02740, EC 5.3.1.9). Catalysed by glucose-6-phosphate isomerase: GPI.
- L-Serine => Ammonia + Pyruvate. L-Serine <=> Pyruvate + Ammonia (R00220, EC 4.3.1.17, 4.3.1.19). Catalysed by threonine dehydratase: 102460488; L-serine/L-threonine ammonia-lyase: SDSL (102452378), 102454795.
- Ammonia => Carbamoyl phosphate. 2 ATP + Ammonia + CO2 + H2O <=> 2 ADP + Orthophosphate + Carbamoyl phosphate (R00149, EC 6.3.4.16). Catalysed by carbamoyl-phosphate synthase (ammonia): CPS1 (102462440).
- D-Gluconic acid => 6-Phospho-D-gluconate. ATP + D-Gluconic acid <=> ADP + 6-Phospho-D-gluconate (R01737, EC 2.7.1.12). Catalysed by gluconokinase: IDNK (102459282).
- Formaldehyde => Formate. S-Formylglutathione + H2O <=> Formate + Glutathione (R00527, EC 3.1.2.12). Catalysed by S-formylglutathione hydrolase: ESD (102444219).
- Formaldehyde => Formate. S-(Hydroxymethyl)glutathione + NAD+ <=> S-Formylglutathione + NADH + H+ (R06983, EC 1.1.1.284). Catalysed by S-(hydroxymethyl)glutathione dehydrogenase / alcohol dehydrogenase: 102463576.
- D-Glucono-1,5-lactone => D-Gluconic acid. D-Glucono-1,5-lactone + H2O <=> D-Gluconic acid (R01519, EC 3.1.1.17). Catalysed by gluconolactonase: 102453303, 102453557.

The pathway described above: Carbon metabolism - Pelodiscus sinensis (Chinese soft-shelled turtle)
KEGG pathway pss01200
Class: Pathway map

[Modules complete in this genome]
- Citrate cycle, first carbon oxidation, oxaloacetate => 2-oxoglutarate (M00010)
- Glycolysis, core module involving three-carbon compounds (M00002)
- Pentose phosphate pathway (Pentose phosphate cycle) (M00004)
- PRPP biosynthesis, ribose-5P => PRPP (M00005)
- Pentose phosphate pathway, oxidative phase, glucose-6P => ribulose-5P (M00006)
- Glycolysis (Embden-Meyerhof pathway), glucose => pyruvate (M00001)
- Pentose phosphate pathway, non-oxidative phase, fructose-6P => ribose-5P (M00007)
- Propanoyl-CoA metabolism, propanoyl-CoA => succinyl-CoA (M00741)
- Glycine cleavage system (M00621)
- Pyruvate oxidation, pyruvate => acetyl-CoA (M00307)
